A KEGG organism pathway
Organism: Pseudoalteromonas maricaloris SCSIO 43202 (Prokaryotes > Bacteria > other Gammaproteobacteria > Pseudoalteromonas) (part 3 of 8)
The steps and any description are KEGG's general ones. This genome's genes are matched to them by orthology.

[Reaction sequence 18]
Step 2: Phosphoenolpyruvate <=> 2-Phospho-D-glycerate. Reaction R00658 (CTT31_05640), as in step 9 of reaction sequence 10.
Step 3: 2-Phospho-D-glycerate <=> 3-Phospho-D-glycerate. Reaction R01518 (CTT31_15030), as in step 8 of reaction sequence 10.
Step 4: 3-Phospho-D-glycerate <=> 3-Phospho-D-glyceroyl phosphate. Reaction R01512 (pgk), as in step 7 of reaction sequence 10.
Step 5: 3-Phospho-D-glyceroyl phosphate <=> D-Glyceraldehyde 3-phosphate. Reaction R01061 (gap, CTT31_07385), as in step 6 of reaction sequence 10.
Step 6: D-Glyceraldehyde 3-phosphate <=> Glycerone phosphate. Reaction R01015 (CTT31_10735), as in step 5 of reaction sequence 10.
Step 7: Glycerone phosphate + D-Glyceraldehyde 3-phosphate <=> D-Fructose 1,6-bisphosphate. Reaction R01068 (CTT31_15155), as in step 4 of reaction sequence 10.
Step 8: D-Fructose 1,6-bisphosphate <=> D-Fructose 6-phosphate. D-Fructose 1,6-bisphosphate + H2O <=> D-Fructose 6-phosphate + Orthophosphate (R00762, EC 3.1.3.11). Catalysed by fructose-1,6-bisphosphatase I: CTT31_15930.

[Reaction sequence 19]
Step 1: L-Glutamyl-tRNA(Glu) <=> (S)-4-Amino-5-oxopentanoate. Reaction R04109 (CTT31_03915), as in step 2 of reaction sequence 8.
Step 2: (S)-4-Amino-5-oxopentanoate <=> 5-Aminolevulinate. Reaction R02272 (CTT31_05870, hemL), as in step 3 of reaction sequence 8.
Step 3: 5-Aminolevulinate <=> Porphobilinogen. Reaction R00036 (CTT31_17355), as in step 4 of reaction sequence 8.
Step 4: Porphobilinogen <=> Hydroxymethylbilane. Reaction R00084 (CTT31_00425), as in step 5 of reaction sequence 8.
Step 5: Hydroxymethylbilane <=> Uroporphyrinogen III. Reaction R03165 (CTT31_00430), as in step 6 of reaction sequence 8.
Step 6: Uroporphyrinogen III <=> Precorrin 2. 2 S-Adenosyl-L-methionine + Uroporphyrinogen III <=> 2 S-Adenosyl-L-homocysteine + Precorrin 2 (R03194, EC 2.1.1.107). Catalysed by uroporphyrin-III C-methyltransferase / precorrin-2 dehydrogenase / sirohydrochlorin ferrochelatase: cobA (CTT31_01580); uroporphyrinogen III methyltransferase / synthase: CTT31_00430.
Step 7: Precorrin 2 <=> Sirohydrochlorin. Precorrin 2 + NAD+ <=> Sirohydrochlorin + NADH + H+ (R03947, EC 1.3.1.76). Catalysed by uroporphyrin-III C-methyltransferase / precorrin-2 dehydrogenase / sirohydrochlorin ferrochelatase: cobA.
Step 8: Sirohydrochlorin <=> Siroheme. Siroheme + 2 H+ <=> Fe2+ + Sirohydrochlorin (R02864, EC 4.99.1.4). Catalysed by uroporphyrin-III C-methyltransferase / precorrin-2 dehydrogenase / sirohydrochlorin ferrochelatase: cobA.

[Reaction sequence 20]
Step 1: Oxaloacetate + Propanoyl-CoA <=> 2-Methylcitrate. 2-Methylcitrate + CoA <=> Propanoyl-CoA + Oxaloacetate + H2O (R00931, EC 2.3.3.5). Catalysed by 2-methylcitrate synthase: CTT31_22750.
Step 2: 2-Methylcitrate <=> 2-Methyl-trans-aconitate. 2-Methylcitrate <=> 2-Methyl-trans-aconitate + H2O (R11263, EC 4.2.1.117). Catalysed by 2-methylcitrate dehydratase (2-methyl-trans-aconitate forming): acnD (CTT31_22755).
Step 3: 2-Methyl-trans-aconitate <=> (Z)-But-2-ene-1,2,3-tricarboxylate (R11264, EC 5.3.3.-). Catalysed by 2-methylaconitate isomerase: prpF (CTT31_22760).
Step 4: (Z)-But-2-ene-1,2,3-tricarboxylate <=> (2S,3R)-3-Hydroxybutane-1,2,3-tricarboxylate. (2S,3R)-3-Hydroxybutane-1,2,3-tricarboxylate <=> (Z)-But-2-ene-1,2,3-tricarboxylate + H2O (R04425, EC 4.2.1.99). Catalysed by aconitate hydratase 2 / 2-methylisocitrate dehydratase: acnB; aconitate hydratase A / 2-methylisocitrate dehydratase: acnA.
Step 5: (2S,3R)-3-Hydroxybutane-1,2,3-tricarboxylate <=> Succinate. (2S,3R)-3-Hydroxybutane-1,2,3-tricarboxylate <=> Pyruvate + Succinate (R00409, EC 4.1.3.30). Catalysed by isocitrate/methylisocitrate lyase: CTT31_21455; methylisocitrate lyase: CTT31_22745.
Step 6: Succinate <=> Fumarate. Reaction R02164 (CTT31_08260, sdhB, sdhC, sdhD), as in step 8 of reaction sequence 4.
Step 7: Fumarate <=> (S)-Malate. Reaction R01082 (CTT31_06220, aspA), as in step 9 of reaction sequence 4.
Step 8: (S)-Malate <=> Oxaloacetate. Reaction R00342 (CTT31_13995), as in step 10 of reaction sequence 4.

[Reaction sequence 21]
Step 1: Phosphoenolpyruvate + D-Erythrose 4-phosphate <=> 2-Dehydro-3-deoxy-D-arabino-heptonate 7-phosphate. Phosphoenolpyruvate + D-Erythrose 4-phosphate + H2O <=> 2-Dehydro-3-deoxy-D-arabino-heptonate 7-phosphate + Orthophosphate (R01826, EC 2.5.1.54). Catalysed by 3-deoxy-7-phosphoheptulonate synthase: CTT31_21395.
Step 2: 2-Dehydro-3-deoxy-D-arabino-heptonate 7-phosphate <=> 3-Dehydroquinate. 2-Dehydro-3-deoxy-D-arabino-heptonate 7-phosphate <=> 3-Dehydroquinate + Orthophosphate (R03083, EC 4.2.3.4). Catalysed by 3-dehydroquinate synthase: CTT31_01835.
Step 3: 3-Dehydroquinate <=> 3-Dehydroshikimate. 3-Dehydroquinate <=> 3-Dehydroshikimate + H2O (R03084, EC 4.2.1.10). Catalysed by 3-dehydroquinate dehydratase II: aroQ (CTT31_02235).
Step 4: 3-Dehydroshikimate <=> Shikimate. Shikimate + NADP+ <=> 3-Dehydroshikimate + NADPH + H+ (R02413, EC 1.1.1.25). Catalysed by shikimate dehydrogenase: CTT31_00145.
Step 5: Shikimate <=> Shikimate 3-phosphate. ATP + Shikimate <=> ADP + Shikimate 3-phosphate (R02412, EC 2.7.1.71). Catalysed by shikimate kinase: CTT31_01830.
Step 6: Shikimate 3-phosphate <=> 5-O-(1-Carboxyvinyl)-3-phosphoshikimate. Phosphoenolpyruvate + Shikimate 3-phosphate <=> Orthophosphate + 5-O-(1-Carboxyvinyl)-3-phosphoshikimate (R03460, EC 2.5.1.19). Catalysed by 3-phosphoshikimate 1-carboxyvinyltransferase: aroA (CTT31_08575).
Step 7: 5-O-(1-Carboxyvinyl)-3-phosphoshikimate <=> Chorismate. 5-O-(1-Carboxyvinyl)-3-phosphoshikimate <=> Chorismate + Orthophosphate (R01714, EC 4.2.3.5). Catalysed by chorismate synthase: CTT31_11995.

[Reaction sequence 22]
Step 1: D-Erythrose 4-phosphate <=> 4-Phospho-D-erythronate. D-Erythrose 4-phosphate + NAD+ + H2O <=> 4-Phospho-D-erythronate + NADH + H+ (R01825, EC 1.2.1.72). Catalysed by D-erythrose 4-phosphate dehydrogenase: CTT31_15165.
Step 2: 4-Phospho-D-erythronate <=> 2-Oxo-3-hydroxy-4-phosphobutanoate. 4-Phospho-D-erythronate + NAD+ <=> 2-Oxo-3-hydroxy-4-phosphobutanoate + NADH + H+ (R04210, EC 1.1.1.290). Catalysed by erythronate-4-phosphate dehydrogenase: CTT31_05560.
Step 3: 2-Oxo-3-hydroxy-4-phosphobutanoate <=> O-Phospho-4-hydroxy-L-threonine. O-Phospho-4-hydroxy-L-threonine + 2-Oxoglutarate <=> 2-Oxo-3-hydroxy-4-phosphobutanoate + L-Glutamate (R05085, EC 2.6.1.52). Catalysed by phosphoserine aminotransferase: CTT31_08570.
Step 4: O-Phospho-4-hydroxy-L-threonine <=> 2-Amino-3-oxo-4-phosphonooxybutyrate. O-Phospho-4-hydroxy-L-threonine + NAD+ <=> 2-Amino-3-oxo-4-phosphonooxybutyrate + NADH + H+ (R05681, EC 1.1.1.262). Catalysed by 4-hydroxythreonine-4-phosphate dehydrogenase: pdxA (CTT31_14395).
Step 5: 2-Amino-3-oxo-4-phosphonooxybutyrate <=> 3-Amino-2-oxopropyl phosphate. 2-Amino-3-oxo-4-phosphonooxybutyrate <=> 3-Amino-2-oxopropyl phosphate + CO2 (R07406, EC 1.1.1.262). Catalysed by 4-hydroxythreonine-4-phosphate dehydrogenase: pdxA.
Step 6: 3-Amino-2-oxopropyl phosphate <=> Pyridoxine phosphate. 3-Amino-2-oxopropyl phosphate + 1-Deoxy-D-xylulose 5-phosphate <=> Pyridoxine phosphate + Orthophosphate + 2 H2O (R05838, EC 2.6.99.2). Catalysed by pyridoxine 5-phosphate synthase: CTT31_11700.
Step 7: Pyridoxine phosphate <=> Pyridoxal phosphate. Pyridoxine phosphate + Oxygen <=> Hydrogen peroxide + Pyridoxal phosphate (R00278, EC 1.4.3.5). Catalysed by pyridoxamine 5'-phosphate oxidase: pdxH (CTT31_03545), pdxH (CTT31_09960).

[Reaction sequence 23]
Step 1: D-Fructose 6-phosphate <=> D-Glucosamine 6-phosphate. L-Glutamine + D-Fructose 6-phosphate <=> L-Glutamate + D-Glucosamine 6-phosphate (R00768, EC 2.6.1.16). Catalysed by glutamine---fructose-6-phosphate transaminase (isomerizing): glmS (CTT31_17735).
Step 2: D-Glucosamine 6-phosphate <=> alpha-D-Glucosamine 1-phosphate. alpha-D-Glucosamine 1-phosphate <=> D-Glucosamine 6-phosphate (R02060, EC 5.4.2.10). Catalysed by phosphoglucosamine mutase: CTT31_10740.
Step 3: alpha-D-Glucosamine 1-phosphate <=> N-Acetyl-alpha-D-glucosamine 1-phosphate. Acetyl-CoA + alpha-D-Glucosamine 1-phosphate <=> CoA + N-Acetyl-alpha-D-glucosamine 1-phosphate (R05332, EC 2.3.1.157). Catalysed by bifunctional UDP-N-acetylglucosamine pyrophosphorylase / glucosamine-1-phosphate N-acetyltransferase: glmU (CTT31_17945).
Step 4: N-Acetyl-alpha-D-glucosamine 1-phosphate <=> UDP-N-acetyl-alpha-D-glucosamine. UTP + N-Acetyl-alpha-D-glucosamine 1-phosphate <=> Diphosphate + UDP-N-acetyl-alpha-D-glucosamine (R00416, EC 2.7.7.23). Catalysed by bifunctional UDP-N-acetylglucosamine pyrophosphorylase / glucosamine-1-phosphate N-acetyltransferase: glmU.
Step 5: UDP-N-acetyl-alpha-D-glucosamine <=> UDP-N-acetyl-3-(1-carboxyvinyl)-D-glucosamine. Phosphoenolpyruvate + UDP-N-acetyl-alpha-D-glucosamine <=> UDP-N-acetyl-3-(1-carboxyvinyl)-D-glucosamine + Orthophosphate (R00660, EC 2.5.1.7). Catalysed by UDP-N-acetylglucosamine 1-carboxyvinyltransferase: murA (CTT31_16360).
Step 6: UDP-N-acetyl-3-(1-carboxyvinyl)-D-glucosamine <=> UDP-N-acetylmuramate. UDP-N-acetylmuramate + NAD+ <=> UDP-N-acetyl-3-(1-carboxyvinyl)-D-glucosamine + NADH + H+ (R03191, EC 1.3.1.98). Catalysed by UDP-N-acetylmuramate dehydrogenase: CTT31_01060. Alternatively: UDP-N-acetylmuramate + NADP+ <=> UDP-N-acetyl-3-(1-carboxyvinyl)-D-glucosamine + NADPH + H+ (R03192, EC 1.3.1.98). Catalysed by UDP-N-acetylmuramate dehydrogenase: CTT31_01060.

[Reaction sequence 24]
Step 1: Chorismate <=> Anthranilate. Chorismate + Ammonia <=> Anthranilate + Pyruvate + H2O (R00985, EC 4.1.3.27). Catalysed by anthranilate synthase component I: CTT31_10090; anthranilate synthase component II: CTT31_01875, CTT31_10095. Alternatively: Chorismate + L-Glutamine <=> Anthranilate + Pyruvate + L-Glutamate (R00986, EC 4.1.3.27). Catalysed by anthranilate synthase component I: CTT31_10090; anthranilate synthase component II: CTT31_01875, CTT31_10095.
Step 2: Anthranilate <=> N-(5-Phospho-D-ribosyl)anthranilate. N-(5-Phospho-D-ribosyl)anthranilate + Diphosphate <=> Anthranilate + 5-Phospho-alpha-D-ribose 1-diphosphate (R01073, EC 2.4.2.18). Catalysed by anthranilate phosphoribosyltransferase: trpD (CTT31_10100).
Step 3: N-(5-Phospho-D-ribosyl)anthranilate <=> 1-(2-Carboxyphenylamino)-1-deoxy-D-ribulose 5-phosphate (R03509, EC 5.3.1.24). Catalysed by indole-3-glycerol phosphate synthase / phosphoribosylanthranilate isomerase: CTT31_10105.
Step 4: 1-(2-Carboxyphenylamino)-1-deoxy-D-ribulose 5-phosphate <=> Indoleglycerol phosphate. 1-(2-Carboxyphenylamino)-1-deoxy-D-ribulose 5-phosphate <=> Indoleglycerol phosphate + CO2 + H2O (R03508, EC 4.1.1.48). Catalysed by indole-3-glycerol phosphate synthase / phosphoribosylanthranilate isomerase: CTT31_10105.
Step 5: Indoleglycerol phosphate <=> L-Tryptophan. L-Serine + Indoleglycerol phosphate <=> L-Tryptophan + D-Glyceraldehyde 3-phosphate + H2O (R02722, EC 4.2.1.20). Catalysed by tryptophan synthase alpha chain: CTT31_10115; tryptophan synthase beta chain: trpB (CTT31_10110).

[Reaction sequence 25]
Step 1: Acetyl-CoA + Oxaloacetate <=> Citrate. Reaction R00351 (gltA, CTT31_22750), as in step 1 of reaction sequence 4.
Step 2: Citrate <=> cis-Aconitate. Reaction R01325 (acnA, acnB), as in step 2 of reaction sequence 4.
Step 3: cis-Aconitate <=> Isocitrate. Reaction R01900 (acnA, acnB), as in step 2 of reaction sequence 4.
Step 4: Isocitrate <=> Glyoxylate. Isocitrate <=> Succinate + Glyoxylate (R00479, EC 4.1.3.1). Catalysed by isocitrate/methylisocitrate lyase: CTT31_21455.
Step 5: Acetyl-CoA + Glyoxylate <=> (S)-Malate. (S)-Malate + CoA <=> Acetyl-CoA + H2O + Glyoxylate (R00472, EC 2.3.3.9). Catalysed by malate synthase: CTT31_21460.
Step 6: (S)-Malate <=> Oxaloacetate. Reaction R00342 (CTT31_13995), as in step 10 of reaction sequence 4.

[Reaction sequence 26]
Step 1: L-Glutamate <=> N-Acetyl-L-glutamate. Acetyl-CoA + L-Glutamate <=> CoA + N-Acetyl-L-glutamate (R00259, EC 2.3.1.1). Catalysed by argininosuccinate lyase / amino-acid N-acetyltransferase: CTT31_15895.
Step 2: N-Acetyl-L-glutamate <=> N-Acetyl-L-glutamate 5-phosphate. ATP + N-Acetyl-L-glutamate <=> ADP + N-Acetyl-L-glutamate 5-phosphate (R02649, EC 2.7.2.8). Catalysed by acetylglutamate kinase: argB (CTT31_15910).
Step 3: N-Acetyl-L-glutamate 5-phosphate <=> N-Acetyl-L-glutamate 5-semialdehyde. N-Acetyl-L-glutamate 5-semialdehyde + Orthophosphate + NADP+ <=> N-Acetyl-L-glutamate 5-phosphate + NADPH + H+ (R03443, EC 1.2.1.38). Catalysed by N-acetyl-gamma-glutamyl-phosphate reductase: CTT31_15915.
Step 4: N-Acetyl-L-glutamate 5-semialdehyde <=> N-Acetylornithine. N-Acetylornithine + 2-Oxoglutarate <=> N-Acetyl-L-glutamate 5-semialdehyde + L-Glutamate (R02283, EC 2.6.1.11). Catalysed by acetylornithine/N-succinyldiaminopimelate aminotransferase: CTT31_01885, CTT31_20435.
Step 5: N-Acetylornithine <=> L-Ornithine. N-Acetylornithine + H2O <=> Acetate + L-Ornithine (R00669, EC 3.5.1.16). Catalysed by acetylornithine deacetylase: CTT31_15920.

[Reaction sequence 27]
Step 1: IMP <=> Xanthosine 5'-phosphate. IMP + NAD+ + H2O <=> Xanthosine 5'-phosphate + NADH + H+ (R01130, EC 1.1.1.205). Catalysed by IMP dehydrogenase: CTT31_14620.
Step 2: Xanthosine 5'-phosphate <=> GMP. ATP + Xanthosine 5'-phosphate + Ammonia <=> AMP + Diphosphate + GMP (R01230, EC 6.3.5.2). Catalysed by GMP synthase (glutamine-hydrolysing): CTT31_14615, CTT31_23030. Alternatively: ATP + Xanthosine 5'-phosphate + L-Glutamine + H2O <=> AMP + Diphosphate + GMP + L-Glutamate (R01231, EC 6.3.5.2). Catalysed by GMP synthase (glutamine-hydrolysing): CTT31_14615, CTT31_23030.
Step 3: GMP <=> GDP. ATP + GMP <=> ADP + GDP (R00332, EC 2.7.4.8). Catalysed by guanylate kinase: CTT31_16040.
Step 4: GDP <=> GTP. ATP + GDP <=> ADP + GTP (R00330, EC 2.7.4.6). Catalysed by nucleoside-diphosphate kinase: CTT31_03060.

[Reaction sequence 28]
Step 1: UMP <=> UDP. ATP + UMP <=> ADP + UDP (R00158, EC 2.7.4.22). Catalysed by uridylate kinase: CTT31_11665.
Step 2: UDP <=> UTP. ATP + UDP <=> ADP + UTP (R00156, EC 2.7.4.6). Catalysed by nucleoside-diphosphate kinase: CTT31_03060.
Step 3: UTP <=> CTP. ATP + UTP + Ammonia <=> ADP + Orthophosphate + CTP (R00571, EC 6.3.4.2). Catalysed by CTP synthase: pyrG (CTT31_05630). Alternatively: ATP + UTP + L-Glutamine + H2O <=> ADP + Orthophosphate + CTP + L-Glutamate (R00573, EC 6.3.4.2). Catalysed by CTP synthase: pyrG.
Step 4: CTP <=> CDP. ATP + CDP <=> ADP + CTP (R00570, EC 2.7.4.6). Catalysed by nucleoside-diphosphate kinase: CTT31_03060.

[Reaction sequence 29]
Step 1: L-Aspartate <=> Iminoaspartate. L-Aspartate + Oxygen <=> Iminoaspartate + Hydrogen peroxide (R00481, EC 1.4.3.16). Catalysed by L-aspartate oxidase: CTT31_11750.
Step 2: Iminoaspartate <=> Quinolinate. Quinolinate + 2 H2O + Orthophosphate <=> Iminoaspartate + Glycerone phosphate (R04292, EC 2.5.1.72). Catalysed by quinolinate synthase: CTT31_10995.
Step 3: Quinolinate <=> Nicotinate D-ribonucleotide. Nicotinate D-ribonucleotide + Diphosphate + CO2 <=> Quinolinate + 5-Phospho-alpha-D-ribose 1-diphosphate (R03348, EC 2.4.2.19). Catalysed by nicotinate-nucleotide pyrophosphorylase (carboxylating): CTT31_04005.
Step 4: Nicotinate D-ribonucleotide <=> Deamino-NAD+. ATP + Nicotinate D-ribonucleotide <=> Diphosphate + Deamino-NAD+ (R03005, EC 2.7.7.18). Catalysed by nicotinate-nucleotide adenylyltransferase: CTT31_13540.
Step 5: Deamino-NAD+ <=> NAD+. ATP + Deamino-NAD+ + Ammonia <=> AMP + Diphosphate + NAD+ (R00189, EC 6.3.1.5). Catalysed by NAD+ synthase: nadE (CTT31_00310).

[Reaction sequence 30]
Step 1: Pantothenate <=> D-4'-Phosphopantothenate. ATP + Pantothenate <=> ADP + D-4'-Phosphopantothenate (R03018, EC 2.7.1.33). Catalysed by type III pantothenate kinase: CTT31_01070.
Step 2: D-4'-Phosphopantothenate <=> (R)-4'-Phosphopantothenoyl-L-cysteine. CTP + D-4'-Phosphopantothenate + L-Cysteine <=> CMP + Diphosphate + (R)-4'-Phosphopantothenoyl-L-cysteine (R04231, EC 6.3.2.5). Catalysed by phosphopantothenoylcysteine decarboxylase / phosphopantothenate---cysteine ligase: coaBC (CTT31_16180).
Step 3: (R)-4'-Phosphopantothenoyl-L-cysteine <=> Pantetheine 4'-phosphate. (R)-4'-Phosphopantothenoyl-L-cysteine <=> Pantetheine 4'-phosphate + CO2 (R03269, EC 4.1.1.36). Catalysed by phosphopantothenoylcysteine decarboxylase / phosphopantothenate---cysteine ligase: coaBC.
Step 4: Pantetheine 4'-phosphate <=> Dephospho-CoA. ATP + Pantetheine 4'-phosphate <=> Diphosphate + Dephospho-CoA (R03035, EC 2.7.7.3). Catalysed by pantetheine-phosphate adenylyltransferase: CTT31_15875.
Step 5: Dephospho-CoA <=> CoA. ATP + Dephospho-CoA <=> ADP + CoA (R00130, EC 2.7.1.24). Catalysed by dephospho-CoA kinase: CTT31_03980.

[Reaction sequence 31]
Step 1: Pimeloyl-[acyl-carrier protein] <=> 8-Amino-7-oxononanoate. Pimeloyl-[acyl-carrier protein] + L-Alanine <=> 8-Amino-7-oxononanoate + Acyl-carrier protein + CO2 (R10124, EC 2.3.1.47). Catalysed by 8-amino-7-oxononanoate synthase: CTT31_08950.
Step 2: New starting compound: Pimeloyl-CoA <=> 8-Amino-7-oxononanoate. Pimeloyl-CoA + L-Alanine <=> 8-Amino-7-oxononanoate + CoA + CO2 (R03210, EC 2.3.1.47). Catalysed by 8-amino-7-oxononanoate synthase: CTT31_08950.
Step 3: 8-Amino-7-oxononanoate <=> 7,8-Diaminononanoate. S-Adenosyl-L-methionine + 8-Amino-7-oxononanoate <=> S-Adenosyl-4-methylthio-2-oxobutanoate + 7,8-Diaminononanoate (R03231, EC 2.6.1.62). Catalysed by adenosylmethionine---8-amino-7-oxononanoate aminotransferase: CTT31_08940.
Step 4: 7,8-Diaminononanoate <=> Dethiobiotin. ATP + 7,8-Diaminononanoate + CO2 <=> ADP + Orthophosphate + Dethiobiotin (R03182, EC 6.3.3.3). Catalysed by dethiobiotin synthetase: bioD (CTT31_08960).
Step 5: Dethiobiotin <=> Biotin. Dethiobiotin + Sulfur donor + 2 S-Adenosyl-L-methionine + 2 e- + 2 H+ <=> Biotin + 2 L-Methionine + 2 5'-Deoxyadenosine (R01078, EC 2.8.1.6). Catalysed by biotin synthase: bioB (CTT31_08945).

[Reaction sequence 32]
Step 1: IMP <=> N6-(1,2-Dicarboxyethyl)-AMP. GTP + IMP + L-Aspartate <=> GDP + Orthophosphate + N6-(1,2-Dicarboxyethyl)-AMP (R01135, EC 6.3.4.4). Catalysed by adenylosuccinate synthase: CTT31_15445.
Step 2: N6-(1,2-Dicarboxyethyl)-AMP <=> AMP. N6-(1,2-Dicarboxyethyl)-AMP <=> Fumarate + AMP (R01083, EC 4.3.2.2). Catalysed by adenylosuccinate lyase: CTT31_09790.
Step 3: AMP <=> ADP. ATP + AMP <=> 2 ADP (R00127, EC 2.7.4.3). Catalysed by adenylate kinase: CTT31_07180.
Step 4: ADP <=> ATP. ATP + NDP <=> ADP + Nucleoside triphosphate (R00331, EC 2.7.4.6). Catalysed by nucleoside-diphosphate kinase: CTT31_03060.

[Reaction sequence 33]
Step 1: L-Arginine <=> Agmatine. L-Arginine <=> Agmatine + CO2 (R00566, EC 4.1.1.19). Catalysed by arginine decarboxylase: CTT31_03685, CTT31_07485, CTT31_17195.
Step 2: Agmatine <=> Putrescine. Agmatine + H2O <=> Putrescine + Urea (R01157, EC 3.5.3.11). Catalysed by agmatinase: speB (CTT31_07480), CTT31_20100.
Step 3: New starting compound: S-Adenosyl-L-methionine <=> S-Adenosylmethioninamine. S-Adenosyl-L-methionine + H+ <=> S-Adenosylmethioninamine + CO2 (R00178, EC 4.1.1.50). Catalysed by S-adenosylmethionine decarboxylase: speD (CTT31_01910).
Step 4: S-Adenosylmethioninamine + Putrescine <=> Spermidine. S-Adenosylmethioninamine + Putrescine <=> 5'-Methylthioadenosine + Spermidine (R01920, EC 2.5.1.16). Catalysed by spermidine synthase: CTT31_13470, CTT31_17200.

[Reaction sequence 34]
Step 1: D-Ribulose 5-phosphate <=> D-Arabinose 5-phosphate. D-Arabinose 5-phosphate <=> D-Ribulose 5-phosphate (R01530, EC 5.3.1.13). Catalysed by arabinose-5-phosphate isomerase: CTT31_16400.
Step 2: D-Arabinose 5-phosphate <=> 3-Deoxy-D-manno-octulosonate 8-phosphate. 3-Deoxy-D-manno-octulosonate 8-phosphate + Orthophosphate <=> Phosphoenolpyruvate + D-Arabinose 5-phosphate + H2O (R03254, EC 2.5.1.55). Catalysed by 2-dehydro-3-deoxyphosphooctonate aldolase (KDO 8-P synthase): CTT31_03950.
Step 3: 3-Deoxy-D-manno-octulosonate 8-phosphate <=> 3-Deoxy-D-manno-octulosonate. 3-Deoxy-D-manno-octulosonate 8-phosphate + H2O <=> 3-Deoxy-D-manno-octulosonate + Orthophosphate (R03350, EC 3.1.3.45). Catalysed by 3-deoxy-D-manno-octulosonate 8-phosphate phosphatase (KDO 8-P phosphatase): CTT31_16405.
Step 4: 3-Deoxy-D-manno-octulosonate <=> CMP-3-deoxy-D-manno-octulosonate. CTP + 3-Deoxy-D-manno-octulosonate <=> Diphosphate + CMP-3-deoxy-D-manno-octulosonate (R03351, EC 2.7.7.38). Catalysed by 3-deoxy-manno-octulosonate cytidylyltransferase (CMP-KDO synthetase): CTT31_08220.

[Reaction sequence 35 (genes listed for only part of it)]
Step 1: L-Histidine <=> Urocanate. L-Histidine <=> Urocanate + Ammonia (R01168, EC 4.3.1.3). Catalysed by histidine ammonia-lyase: hutH (CTT31_01690), CTT31_05520.
Step 2: Urocanate <=> 4-Imidazolone-5-propanoate. 4-Imidazolone-5-propanoate <=> Urocanate + H2O (R02914, EC 4.2.1.49). Catalysed by urocanate hydratase: hutU (CTT31_01695).
Step 3: 4-Imidazolone-5-propanoate <=> N-Formimino-L-glutamate. 4-Imidazolone-5-propanoate + H2O <=> N-Formimino-L-glutamate (R02288, EC 3.5.2.7). Catalysed by imidazolonepropionase: CTT31_01705.
Step 4: N-Formimino-L-glutamate <=> N-Formyl-L-glutamate. Reaction R02286. No gene is listed for this step.
Step 5: N-Formyl-L-glutamate <=> L-Glutamate. Reaction R00525. No gene is listed for this step.
- Alternative to steps 4-5: N-Formimino-L-glutamate <=> L-Glutamate. N-Formimino-L-glutamate + H2O <=> L-Glutamate + Formamide (R02285, EC 3.5.3.8). Catalysed by formiminoglutamase: CTT31_01715.

[Reaction sequence 36]
Step 1: beta-D-Glucose 6-phosphate <=> D-Glucono-1,5-lactone 6-phosphate. Reaction R02736 (zwf), as in step 1 of reaction sequence 6.
Step 2: D-Glucono-1,5-lactone 6-phosphate <=> 6-Phospho-D-gluconate. Reaction R02035 (pgl), as in step 2 of reaction sequence 6.
Step 3: 6-Phospho-D-gluconate <=> 2-Dehydro-3-deoxy-6-phospho-D-gluconate. 6-Phospho-D-gluconate <=> 2-Dehydro-3-deoxy-6-phospho-D-gluconate + H2O (R02036, EC 4.2.1.12). Catalysed by phosphogluconate dehydratase: CTT31_07165.
Step 4: 2-Dehydro-3-deoxy-6-phospho-D-gluconate <=> D-Glyceraldehyde 3-phosphate + Pyruvate (R05605, EC 4.1.2.14). Catalysed by 2-dehydro-3-deoxyphosphogluconate aldolase / (4S)-4-hydroxy-2-oxoglutarate aldolase: CTT31_07170.

[Reaction sequence 37]
Step 1: Sulfate <=> Adenylyl sulfate. ATP + Sulfate <=> Diphosphate + Adenylyl sulfate (R00529, EC 2.7.7.4). Catalysed by sulfate adenylyltransferase subunit 1: CTT31_01570, CTT31_02755; sulfate adenylyltransferase subunit 2: CTT31_01575, CTT31_02745.
Step 2: Adenylyl sulfate <=> 3'-Phosphoadenylyl sulfate. ATP + Adenylyl sulfate <=> ADP + 3'-Phosphoadenylyl sulfate (R00509, EC 2.7.1.25). Catalysed by adenylylsulfate kinase: cysC (CTT31_01560), cysC (CTT31_02830).
Step 3: 3'-Phosphoadenylyl sulfate <=> Sulfite. Thioredoxin + 3'-Phosphoadenylyl sulfate <=> Thioredoxin disulfide + Sulfite + Adenosine 3',5'-bisphosphate (R02021, EC 1.8.4.8). Catalysed by phosphoadenosine phosphosulfate reductase: CTT31_01485.
Step 4: Sulfite <=> Hydrogen sulfide. Hydrogen sulfide + 3 NADP+ + 3 H2O <=> Sulfite + 3 NADPH + 3 H+ (R00858, EC 1.8.1.2). Catalysed by sulfite reductase (NADPH) flavoprotein alpha-component: CTT31_01475; sulfite reductase (NADPH) hemoprotein beta-component: CTT31_01480.

[Reaction sequence 38]
Step 1: Glycine + Lipoylprotein <=> [Protein]-S8-aminomethyldihydrolipoyllysine + CO2 (R03425, EC 1.4.4.2). Catalysed by glycine cleavage system P protein (glycine dehydrogenase): CTT31_04075.
Step 2: [Protein]-S8-aminomethyldihydrolipoyllysine + Tetrahydrofolate <=> Dihydrolipoylprotein + 5,10-Methylenetetrahydrofolate + Ammonia (R04125, EC 2.1.2.10). Catalysed by glycine cleavage system T protein (aminomethyltransferase): gcvT (CTT31_04065).
Step 3: Dihydrolipoylprotein <=> Lipoylprotein. Dihydrolipoylprotein + NAD+ <=> Lipoylprotein + NADH + H+ (R03815, EC 1.8.1.4). Catalysed by dihydrolipoyl dehydrogenase: lpdA, CTT31_21930.
Step 4: From the substrate of step 2: Glycine + Tetrahydrofolate <=> Ammonia + 5,10-Methylenetetrahydrofolate. Glycine + Tetrahydrofolate + NAD+ <=> 5,10-Methylenetetrahydrofolate + Ammonia + CO2 + NADH + H+ (R01221, EC 1.4.1.27). Catalysed by glycine cleavage system P protein (glycine dehydrogenase): CTT31_04075; dihydrolipoyl dehydrogenase: lpdA, CTT31_21930; glycine cleavage system T protein (aminomethyltransferase): gcvT; glycine cleavage system H protein: gcvH (CTT31_04070).

[Reaction sequence 39]
Step 1: 3-Methyl-2-oxobutanoic acid + Acetyl-CoA <=> alpha-Isopropylmalate. alpha-Isopropylmalate + CoA <=> Acetyl-CoA + 3-Methyl-2-oxobutanoic acid + H2O (R01213, EC 2.3.3.13). Catalysed by 2-isopropylmalate synthase: CTT31_00705.
Step 2: alpha-Isopropylmalate => (2R,3S)-3-Isopropylmalate. alpha-Isopropylmalate <=> 2-Isopropylmaleate + H2O (R03968, EC 4.2.1.33). Catalysed by 3-isopropylmalate/(R)-2-methylmalate dehydratase large subunit: leuC (CTT31_00715); 3-isopropylmalate/(R)-2-methylmalate dehydratase small subunit: leuD (CTT31_00720). Then: (2R,3S)-3-Isopropylmalate <=> 2-Isopropylmaleate + H2O (R04001, EC 4.2.1.33). Catalysed by 3-isopropylmalate/(R)-2-methylmalate dehydratase large subunit: leuC; 3-isopropylmalate/(R)-2-methylmalate dehydratase small subunit: leuD.
Step 3: (2R,3S)-3-Isopropylmalate <=> 4-Methyl-2-oxopentanoate. (2R,3S)-3-Isopropylmalate + NAD+ <=> (2S)-2-Isopropyl-3-oxosuccinate + NADH + H+ (R04426, EC 1.1.1.85). Catalysed by 3-isopropylmalate dehydrogenase: leuB (CTT31_00710). Then: 4-Methyl-2-oxopentanoate + CO2 <=> (2S)-2-Isopropyl-3-oxosuccinate (R01652). Non-enzymatic.

[Reaction sequence 40 (genes listed for only part of it)]
Step 1: Acetyl-CoA <=> Malonyl-CoA. ATP + Acetyl-CoA + HCO3- <=> ADP + Orthophosphate + Malonyl-CoA (R00742, EC 6.4.1.2). Catalysed by acetyl-CoA carboxylase, biotin carboxylase subunit: accC (CTT31_02225); acetyl-CoA carboxylase carboxyl transferase subunit alpha: CTT31_11595; acetyl-CoA carboxylase carboxyl transferase subunit beta: CTT31_05580; acetyl-CoA carboxylase biotin carboxyl carrier protein: accB (CTT31_02230).
Step 2: Malonyl-CoA <=> Malonyl-[acyl-carrier protein]. Malonyl-CoA + Acyl-carrier protein <=> CoA + Malonyl-[acyl-carrier protein] (R01626, EC 2.3.1.39). Catalysed by [acyl-carrier-protein] S-malonyltransferase: fabD (CTT31_10275).
Step 3: From the substrate of step 1: Acetyl-CoA <=> Acetyl-[acyl-carrier protein]. Reaction R01624. No gene is listed for this step.
Step 4: Acetyl-[acyl-carrier protein] + Malonyl-[acyl-carrier protein] <=> Acetoacetyl-[acp]. Reaction R04355 (CTT31_10885, CTT31_05505, fabF), as in step 1 of reaction sequence 1.
- Alternative to steps 3-4: Acetyl-CoA + Malonyl-[acyl-carrier protein] <=> Acetoacetyl-[acp]. Acetyl-CoA + Malonyl-[acyl-carrier protein] <=> Acetoacetyl-[acp] + CoA + CO2 (R10707, EC 2.3.1.180). Catalysed by 3-oxoacyl-[acyl-carrier-protein] synthase III: CTT31_07265, CTT31_19425; acetoacetyl-[acyl-carrier protein] synthase: CTT31_10335.

[Reaction sequence 41]
Step 1: D-Glucose 1-phosphate <=> dTDP-glucose. dTTP + D-Glucose 1-phosphate <=> Diphosphate + dTDP-glucose (R02328, EC 2.7.7.24). Catalysed by glucose-1-phosphate thymidylyltransferase: rfbA (CTT31_02800).
Step 2: dTDP-glucose <=> dTDP-4-oxo-6-deoxy-D-glucose. dTDP-glucose <=> dTDP-4-oxo-6-deoxy-D-glucose + H2O (R06513, EC 4.2.1.46). Catalysed by dTDP-glucose 4,6-dehydratase: rfbB (CTT31_02795).
Step 3: dTDP-4-oxo-6-deoxy-D-glucose <=> dTDP-4-dehydro-beta-L-rhamnose (R06514, EC 5.1.3.13). Catalysed by dTDP-4-dehydrorhamnose 3,5-epimerase: rfbC (CTT31_02805).
Step 4: dTDP-4-dehydro-beta-L-rhamnose <=> dTDP-L-rhamnose. dTDP-L-rhamnose + NADP+ <=> dTDP-4-dehydro-beta-L-rhamnose + NADPH + H+ (R02777, EC 1.1.1.133). Catalysed by dTDP-4-dehydrorhamnose reductase: rfbD (CTT31_02810).

[Reaction sequence 42 (genes listed for only part of it)]
Step 1: D-Glucose 1-phosphate <=> UDP-glucose. UTP + D-Glucose 1-phosphate <=> Diphosphate + UDP-glucose (R00289, EC 2.7.7.9). Catalysed by UTP--glucose-1-phosphate uridylyltransferase: galU (CTT31_02875), galU (CTT31_05680).
Step 2: UDP-glucose <=> Amylose. Reaction R00292. No gene is listed for this step.
Step 3: From the substrate of step 1: D-Glucose 1-phosphate <=> ADP-glucose. ATP + D-Glucose 1-phosphate <=> Diphosphate + ADP-glucose (R00948, EC 2.7.7.27). Catalysed by glucose-1-phosphate adenylyltransferase: glgC (CTT31_20480).
Step 4: ADP-glucose <=> Amylose. ADP-glucose + Amylose <=> ADP + Amylose (R02421, EC 2.4.1.21). Catalysed by starch synthase: CTT31_20485.
Step 5: Amylose <=> Starch (R02110, EC 2.4.1.18). Catalysed by 1,4-alpha-glucan branching enzyme: CTT31_20465.

[Reaction sequence 43]
Step 1: Octanoyl-[acp] <=> [Lipoyl-carrier protein E2]-N6-octanoyl-L-lysine. Octanoyl-[acp] + Lipoyl-carrier protein E2 <=> [Lipoyl-carrier protein E2]-N6-octanoyl-L-lysine + Acyl-carrier protein (R12427, EC 2.3.1.181). Catalysed by lipoyl(octanoyl) transferase: CTT31_13580.
Step 2: [Lipoyl-carrier protein E2]-N6-octanoyl-L-lysine <=> Enzyme N6-(dihydrolipoyl)lysine. [Lipoyl-carrier protein E2]-N6-octanoyl-L-lysine + [Fe-S] cluster scaffold protein carrying a [4Fe-4S]2+ cluster + 2 S-Adenosyl-L-methionine + 2 Reduced [2Fe-2S] ferredoxin + 8 H+ <=> Enzyme N6-(dihydrolipoyl)lysine + [Fe-S] cluster scaffold protein + 2 Hydrogen sulfide + 4 Fe2+ + 2 L-Methionine + 2 5'-Deoxyadenosine + 2 Oxidized [2Fe-2S] ferredoxin (R12423, EC 2.8.1.8). Catalysed by lipoyl synthase: lipA (CTT31_13585).
Step 3: From the substrate of step 1: Octanoyl-[acp] <=> [Glycine cleavage system H]-N6-octanoyl-L-lysine. Octanoyl-[acp] + Glycine cleavage system H <=> [Glycine cleavage system H]-N6-octanoyl-L-lysine + Acyl-carrier protein (R12428, EC 2.3.1.181). Catalysed by lipoyl(octanoyl) transferase: CTT31_13580.

This pathway is Metabolic pathways - Pseudoalteromonas maricaloris SCSIO 43202.
KEGG pathway pfli01100
